One subsystem of Th2_Cell_SpecificModel (HelikarLab/COMO), a genome-scale metabolic model of Homo sapiens: 7 reactions and 1 gene.

1. Microsomal Epoxide Hydrolase, EC 3.3.2.9
   (9Z)-12,13-Epoxyoctadecenoic acid (12(13)-EpOME) + Water <-> 12,13-Hydroxyoctadec-9(Z)-Enoate  (cytoplasm)
   Genes: EPHX2

2. Microsomal Epoxide Hydrolase, EC 3.3.2.9
   9,10-Epoxyoctadecenoic acid (9(10)-EpOME) + Water <-> 9,10-Hydroxyoctadec-12(Z)-Enoate  (cytoplasm)
   Genes: EPHX2

3. RE3411, EC 6.2.1.3
   13-L-Hydroperoxylinoleic Acid + Water + Proton <-> Nonanoic Acid + 4-Hydroperoxy-2-Nonenal  (cytoplasm)

4. RE2346
   4-Hydroperoxy-2-Nonenal <-> 4-Oxo-2-Nonenal + Water  (cytoplasm)

5. RE3420, EC 1.2.1.3
   1-Hydroperoxy-8-Carboxyoctyl 3,4-Epoxynon-(2E)-Enyl Ether <-> Azelaic Acid + 4-Oxo-2-Nonenal + 5 Proton  (cytoplasm)

6. RE3417, EC 1.2.1.3
   1-Hydroperoxy-8-Carboxyoctyl 3,4-Epoxynon-(2E)-Enyl Ether <-> Azelaic Acid + 3,4-Epoxynonanal + 3 Proton  (cytoplasm)

7. RE3413, EC 6.2.1.3
   4-Hydroxy-2-Nonenal <-> 3,4-Epoxynonanal  (cytoplasm)

Subsystem: Linoleate metabolism